# Degradation of aromatic compounds - Burkholderia diffusa
KEGG pathway bdf01220
Organism: Burkholderia diffusa (Prokaryotes > Bacteria > Betaproteobacteria > Burkholderia)
Projected from a reference pathway through KEGG orthologs, so not all of it need apply to this organism.
Class: Pathway map

Catechol meta-cleavage, catechol => acetyl-CoA / 4-methylcatechol => propanoyl-CoA (module M00569, complete in this genome):
1) Catechol => 2-Hydroxymuconate semialdehyde. Catechol + Oxygen <=> 2-Hydroxymuconate semialdehyde (R00816, EC 1.13.11.2). Catalysed by catechol 2,3-dioxygenase: WI26_15970.
2) 2-Hydroxymuconate semialdehyde => 2-Hydroxymuconate. 2-Hydroxymuconate semialdehyde + NAD+ + H2O <=> 2-Hydroxymuconate + NADH + H+ (R02762, EC 1.2.1.85). Catalysed by aminomuconate-semialdehyde/2-hydroxymuconate-6-semialdehyde dehydrogenase: WI26_15980.
3) 2-Hydroxymuconate <=> gamma-Oxalocrotonate (R03966, EC 5.3.2.6). Catalysed by 4-oxalocrotonate tautomerase: WI26_16005, WI26_18035, WI26_22155.
4) gamma-Oxalocrotonate => 2-Hydroxy-2,4-pentadienoate. gamma-Oxalocrotonate <=> 2-Hydroxy-2,4-pentadienoate + CO2 (R02602, EC 4.1.1.77). Catalysed by 2-oxo-3-hexenedioate decarboxylase: WI26_16000.
Alternative to steps 2-4: 2-Hydroxymuconate semialdehyde => 2-Hydroxy-2,4-pentadienoate. 2-Hydroxy-2,4-pentadienoate + Formate <=> 2-Hydroxymuconate semialdehyde + H2O (R02604, EC 3.7.1.9). Catalysed by 2-hydroxymuconate-semialdehyde hydrolase: WI26_16010.
5) 2-Hydroxy-2,4-pentadienoate => 4-Hydroxy-2-oxopentanoate. 2-Hydroxy-2,4-pentadienoate + H2O <=> 4-Hydroxy-2-oxopentanoate (R02601, EC 4.2.1.80). Catalysed by 2-keto-4-pentenoate hydratase: WI26_30220; 2-oxopent-4-enoate/cis-2-oxohex-4-enoate hydratase: WI26_15985, WI26_21145.
6) 4-Hydroxy-2-oxopentanoate => Pyruvate + Acetaldehyde. Acetaldehyde + Pyruvate <=> 4-Hydroxy-2-oxopentanoate (R00750, EC 4.1.3.39). Catalysed by 4-hydroxy 2-oxovalerate aldolase: WI26_30230; 4-hydroxy-2-oxovalerate/4-hydroxy-2-oxohexanoate aldolase: WI26_15995, WI26_21155.
7) Acetaldehyde => Acetyl-CoA. Acetaldehyde + CoA + NAD+ <=> Acetyl-CoA + NADH + H+ (R00228, EC 1.2.1.10). Catalysed by acetaldehyde dehydrogenase: WI26_30225; acetaldehyde/propanal dehydrogenase: WI26_15990, WI26_21150.
8) New starting compound: 4-Methylcatechol => 2-Hydroxy-5-methyl-cis,cis-muconic semialdehyde. 4-Methylcatechol + Oxygen <=> 2-Hydroxy-5-methyl-cis,cis-muconic semialdehyde (R05295, EC 1.13.11.2). Catalysed by catechol 2,3-dioxygenase: WI26_15970.
9) 2-Hydroxy-5-methyl-cis,cis-muconic semialdehyde => 2-Hydroxy-5-methyl-cis,cis-muconate. 2-Hydroxy-5-methyl-cis,cis-muconic semialdehyde + NAD+ + H2O <=> 2-Hydroxy-5-methyl-cis,cis-muconate + NADH + H+ (R05353, EC 1.2.1.85). Catalysed by aminomuconate-semialdehyde/2-hydroxymuconate-6-semialdehyde dehydrogenase: WI26_15980.
10) 2-Hydroxy-5-methyl-cis,cis-muconate <=> 2-Oxo-5-methyl-cis-muconate (R05389, EC 5.3.2.6). Catalysed by 4-oxalocrotonate tautomerase: WI26_16005, WI26_18035, WI26_22155.
11) 2-Oxo-5-methyl-cis-muconate => 2-Hydroxy-cis-hex-2,4-dienoate. 2-Oxo-5-methyl-cis-muconate <=> 2-Hydroxy-cis-hex-2,4-dienoate + CO2 (R05374, EC 4.1.1.77). Catalysed by 2-oxo-3-hexenedioate decarboxylase: WI26_16000.
Alternative to steps 9-11: 2-Hydroxy-5-methyl-cis,cis-muconic semialdehyde => 2-Hydroxy-cis-hex-2,4-dienoate. 2-Hydroxy-5-methyl-cis,cis-muconic semialdehyde + H2O <=> Formate + 2-Hydroxy-cis-hex-2,4-dienoate (R05865, EC 3.7.1.9). Catalysed by 2-hydroxymuconate-semialdehyde hydrolase: WI26_16010.
12) 2-Hydroxy-cis-hex-2,4-dienoate => 4-Hydroxy-2-oxohexanoic acid. 2-Hydroxy-cis-hex-2,4-dienoate + H2O <=> 4-Hydroxy-2-oxohexanoic acid (R05864, EC 4.2.1.132). Catalysed by 2-oxopent-4-enoate/cis-2-oxohex-4-enoate hydratase: WI26_15985, WI26_21145.
13) 4-Hydroxy-2-oxohexanoic acid => Pyruvate + Propanal. Propanal + Pyruvate <=> 4-Hydroxy-2-oxohexanoic acid (R05298, EC 4.1.3.43). Catalysed by 4-hydroxy-2-oxovalerate/4-hydroxy-2-oxohexanoate aldolase: WI26_15995, WI26_21155.
14) Propanal => Propanoyl-CoA. Propanal + NAD+ + CoA <=> Propanoyl-CoA + NADH + H+ (R09097, EC 1.2.1.87). Catalysed by acetaldehyde/propanal dehydrogenase: WI26_15990, WI26_21150.

Trans-cinnamate degradation, trans-cinnamate => acetyl-CoA (module M00545, complete in this genome):
1) trans-Cinnamate => cis-3-(3-Carboxyethenyl)-3,5-cyclohexadiene-1,2-diol. trans-Cinnamate + Oxygen + NADH + H+ <=> cis-3-(3-Carboxyethenyl)-3,5-cyclohexadiene-1,2-diol + NAD+ (R06783, EC 1.14.12.19). Catalysed by 3-phenylpropionate/trans-cinnamate dioxygenase ferredoxin reductase component: WI26_22240, WI26_30270; 3-phenylpropionate/trans-cinnamate dioxygenase subunit alpha: WI26_30250; 3-phenylpropionate/trans-cinnamate dioxygenase subunit beta: WI26_30255; 3-phenylpropionate/trans-cinnamate dioxygenase ferredoxin component: WI26_22300, WI26_30260.
2) cis-3-(3-Carboxyethenyl)-3,5-cyclohexadiene-1,2-diol => trans-2,3-Dihydroxycinnamate. cis-3-(3-Carboxyethenyl)-3,5-cyclohexadiene-1,2-diol + NAD+ <=> trans-2,3-Dihydroxycinnamate + NADH + H+ (R06785, EC 1.3.1.87). Catalysed by 2,3-dihydroxy-2,3-dihydrophenylpropionate dehydrogenase: WI26_30265.
3) From the substrate of step 1: trans-Cinnamate => trans-3-Hydroxycinnamate. Reaction R06781. No gene is listed for this step.
4) trans-3-Hydroxycinnamate => trans-2,3-Dihydroxycinnamate. trans-3-Hydroxycinnamate + Oxygen + NADH + H+ <=> trans-2,3-Dihydroxycinnamate + H2O + NAD+ (R06787, EC 1.14.13.127). Catalysed by 3-(3-hydroxy-phenyl)propionate hydroxylase: WI26_03590, WI26_04540, WI26_30210.
5) trans-2,3-Dihydroxycinnamate => 2-Hydroxy-6-ketononatrienedioate. trans-2,3-Dihydroxycinnamate + Oxygen <=> 2-Hydroxy-6-ketononatrienedioate (R06788, EC 1.13.11.16). Catalysed by 2,3-dihydroxyphenylpropionate 1,2-dioxygenase: mhpB (WI26_30215).
6) 2-Hydroxy-6-ketononatrienedioate => 2-Hydroxy-2,4-pentadienoate. 2-Hydroxy-6-ketononatrienedioate + H2O <=> 2-Hydroxy-2,4-pentadienoate + Fumarate (R06789, EC 3.7.1.14). Catalysed by 2-hydroxy-6-oxonona-2,4-dienedioate hydrolase: WI26_30240.
7) 2-Hydroxy-2,4-pentadienoate => 4-Hydroxy-2-oxopentanoate. Reaction R02601 (WI26_30220, WI26_15985, WI26_21145), as in step 5 of module M00569.
8) 4-Hydroxy-2-oxopentanoate => Acetaldehyde. Reaction R00750 (WI26_30230, WI26_15995, WI26_21155), as in step 6 of module M00569.
9) Acetaldehyde => Acetyl-CoA. Reaction R00228 (WI26_30225, WI26_15990, WI26_21150), as in step 7 of module M00569.

Benzoate degradation, benzoate => catechol / methylbenzoate => methylcatechol (module M00551, complete in this genome):
1) Benzoate => (1R,6S)-1,6-Dihydroxycyclohexa-2,4-diene-1-carboxylate. Benzoate + NADH + H+ + Oxygen <=> (1R,6S)-1,6-Dihydroxycyclohexa-2,4-diene-1-carboxylate + NAD+ (R05621, EC 1.14.12.10). Catalysed by benzoate/toluate 1,2-dioxygenase subunit alpha: WI26_27665; benzoate/toluate 1,2-dioxygenase subunit beta: WI26_27670; benzoate/toluate 1,2-dioxygenase reductase component: WI26_27675.
2) (1R,6S)-1,6-Dihydroxycyclohexa-2,4-diene-1-carboxylate => Catechol. (1R,6S)-1,6-Dihydroxycyclohexa-2,4-diene-1-carboxylate + NAD+ <=> Catechol + NADH + CO2 + H+ (R00813, EC 1.3.1.25). Catalysed by dihydroxycyclohexadiene carboxylate dehydrogenase: benD (WI26_27680).
3) New starting compound: Toluate => cis-1,2-Dihydroxy-4-methylcyclohexa-3,5-diene-1-carboxylate. Toluate + Oxygen + NADH + H+ <=> cis-1,2-Dihydroxy-4-methylcyclohexa-3,5-diene-1-carboxylate + NAD+ (R05290, EC 1.14.12.-). Catalysed by benzoate/toluate 1,2-dioxygenase subunit alpha: WI26_27665; benzoate/toluate 1,2-dioxygenase subunit beta: WI26_27670; benzoate/toluate 1,2-dioxygenase reductase component: WI26_27675.
4) cis-1,2-Dihydroxy-4-methylcyclohexa-3,5-diene-1-carboxylate => 4-Methylcatechol. cis-1,2-Dihydroxy-4-methylcyclohexa-3,5-diene-1-carboxylate + NAD+ <=> 4-Methylcatechol + CO2 + NADH + H+ (R05292, EC 1.3.1.67). Catalysed by dihydroxycyclohexadiene carboxylate dehydrogenase: benD.
5) New starting compound: o-Toluate => 1,2-Dihydroxy-6-methylcyclohexa-3,5-dienecarboxylate. o-Toluate + Oxygen + NADH + H+ <=> 1,2-Dihydroxy-6-methylcyclohexa-3,5-dienecarboxylate + NAD+ (R05428, EC 1.14.12.-). Catalysed by benzoate/toluate 1,2-dioxygenase subunit alpha: WI26_27665; benzoate/toluate 1,2-dioxygenase subunit beta: WI26_27670; benzoate/toluate 1,2-dioxygenase reductase component: WI26_27675.
6) 1,2-Dihydroxy-6-methylcyclohexa-3,5-dienecarboxylate => 2,3-Dihydroxytoluene. 1,2-Dihydroxy-6-methylcyclohexa-3,5-dienecarboxylate + NAD+ <=> 2,3-Dihydroxytoluene + NADH + CO2 + H+ (R05314, EC 1.3.1.68). Catalysed by dihydroxycyclohexadiene carboxylate dehydrogenase: benD.
7) New starting compound: m-Methylbenzoate => 1,6-Dihydroxy-5-methylcyclohexa-2,4-dienecarboxylate. m-Methylbenzoate + NADH + Oxygen + H+ <=> 1,6-Dihydroxy-5-methylcyclohexa-2,4-dienecarboxylate + NAD+ (R05665, EC 1.14.12.-). Catalysed by benzoate/toluate 1,2-dioxygenase subunit alpha: WI26_27665; benzoate/toluate 1,2-dioxygenase subunit beta: WI26_27670; benzoate/toluate 1,2-dioxygenase reductase component: WI26_27675.
8) 1,6-Dihydroxy-5-methylcyclohexa-2,4-dienecarboxylate => 2,3-Dihydroxytoluene. 1,6-Dihydroxy-5-methylcyclohexa-2,4-dienecarboxylate + NAD+ <=> 2,3-Dihydroxytoluene + CO2 + NADH + H+ (R05309, EC 1.3.1.-). Catalysed by dihydroxycyclohexadiene carboxylate dehydrogenase: benD.

Homoprotocatechuate degradation, homoprotocatechuate => 2-oxohept-3-enedioate (module M00533, complete in this genome):
1) 3,4-Dihydroxyphenylacetate => 2-Hydroxy-5-carboxymethylmuconate semialdehyde. 3,4-Dihydroxyphenylacetate + Oxygen <=> 2-Hydroxy-5-carboxymethylmuconate semialdehyde (R03303, EC 1.13.11.15). Catalysed by 3,4-dihydroxyphenylacetate 2,3-dioxygenase: WI26_19840.
2) 2-Hydroxy-5-carboxymethylmuconate semialdehyde => 5-Carboxymethyl-2-hydroxymuconate. 2-Hydroxy-5-carboxymethylmuconate semialdehyde + NAD+ + H2O <=> 5-Carboxymethyl-2-hydroxymuconate + NADH + H+ (R04418, EC 1.2.1.60). Catalysed by 5-carboxymethyl-2-hydroxymuconic-semialdehyde dehydrogenase: WI26_19835.
3) 5-Carboxymethyl-2-hydroxymuconate <=> 5-Carboxy-2-oxohept-3-enedioate (R04379, EC 5.3.3.10). Catalysed by 5-carboxymethyl-2-hydroxymuconate isomerase: WI26_19845.
4) 5-Carboxy-2-oxohept-3-enedioate => 2-Hydroxyhepta-2,4-dienedioate. 5-Carboxy-2-oxohept-3-enedioate <=> 2-Hydroxyhepta-2,4-dienedioate + CO2 (R04380, EC 4.1.1.68). Catalysed by 5-oxopent-3-ene-1,2,5-tricarboxylate decarboxylase / 2-hydroxyhepta-2,4-diene-1,7-dioate isomerase: WI26_19825, WI26_19830.
5) 2-Hydroxyhepta-2,4-dienedioate => 2-Oxohept-3-enedioate. 2-Oxohept-3-enedioate <=> 2-Hydroxyhepta-2,4-dienedioate (R04134, EC 5.3.3.-). Catalysed by 5-oxopent-3-ene-1,2,5-tricarboxylate decarboxylase / 2-hydroxyhepta-2,4-diene-1,7-dioate isomerase: WI26_19825, WI26_19830.

Catechol ortho-cleavage, catechol => 3-oxoadipate (module M00568, complete in this genome):
1) Catechol => cis,cis-Muconate. Catechol + Oxygen <=> cis,cis-Muconate (R00817, EC 1.13.11.1). Catalysed by catechol 1,2-dioxygenase: WI26_17635, WI26_27660.
2) cis,cis-Muconate <=> (S)-5-Oxo-2,5-dihydrofuran-2-acetate (R06989, EC 5.5.1.1). Catalysed by muconate cycloisomerase: WI26_17640, WI26_27650.
3) (S)-5-Oxo-2,5-dihydrofuran-2-acetate <=> 2-Oxo-2,3-dihydrofuran-5-acetate (R06990, EC 5.3.3.4). Catalysed by muconolactone D-isomerase: WI26_17630, WI26_27655.
4) 2-Oxo-2,3-dihydrofuran-5-acetate => 3-Oxoadipate. 2-Oxo-2,3-dihydrofuran-5-acetate + H2O <=> 3-Oxoadipate (R02991, EC 3.1.1.24). Catalysed by 3-oxoadipate enol-lactonase: WI26_15585.

Benzene degradation, benzene => catechol (module M00548, complete in this genome):
1) Benzene => Phenol. Benzene + Oxygen + NADH + H+ <=> Phenol + NAD+ + H2O (R10042, EC 1.14.13.244). Catalysed by phenol/toluene 2-monooxygenase (NADH) P3/A3: WI26_15950; phenol/toluene 2-monooxygenase (NADH) P1/A1: WI26_15940; phenol/toluene 2-monooxygenase (NADH) P2/A2: WI26_15945; phenol/toluene 2-monooxygenase (NADH) P4/A4: WI26_15955; phenol/toluene 2-monooxygenase (NADH) P5/A5: WI26_15960; phenol/toluene 2-monooxygenase (NADH) P0/A0: WI26_15935.
2) Phenol => Catechol. Phenol + Oxygen + NADH + H+ <=> Catechol + NAD+ + H2O (R10043, EC 1.14.13.244). Catalysed by phenol/toluene 2-monooxygenase (NADH) P3/A3: WI26_15950; phenol/toluene 2-monooxygenase (NADH) P1/A1: WI26_15940; phenol/toluene 2-monooxygenase (NADH) P2/A2: WI26_15945; phenol/toluene 2-monooxygenase (NADH) P4/A4: WI26_15955; phenol/toluene 2-monooxygenase (NADH) P5/A5: WI26_15960; phenol/toluene 2-monooxygenase (NADH) P0/A0: WI26_15935.

Further reactions:
p-Tolualdehyde => Toluate. p-Tolualdehyde + NADP+ + H2O <=> Toluate + NADPH + H+ (R05289, EC 1.2.1.28). Catalysed by benzaldehyde dehydrogenase (NAD): WI26_12480.
2-Methylbenzaldehyde => o-Toluate. 2-Methylbenzaldehyde + NADP+ + H2O <=> o-Toluate + NADPH + H+ (R05663, EC 1.2.1.28). Catalysed by benzaldehyde dehydrogenase (NAD): WI26_12480.
3-Methylbenzaldehyde => m-Methylbenzoate. 3-Methylbenzaldehyde + NADP+ + H2O <=> m-Methylbenzoate + NADPH + H+ (R05664, EC 1.2.1.28). Catalysed by benzaldehyde dehydrogenase (NAD): WI26_12480.
Benzaldehyde => Benzoate. Benzaldehyde + NAD+ + H2O <=> Benzoate + NADH + H+ (R01419, EC 1.2.1.28). Catalysed by benzaldehyde dehydrogenase (NAD): WI26_12480.
Succinate + 2-Hydroxy-2,4-pentadienoate => 2-Hydroxy-6-oxonona-2,4-diene-1,9-dioate. 2-Hydroxy-2,4-pentadienoate + Succinate <=> 2-Hydroxy-6-oxonona-2,4-diene-1,9-dioate + H2O (R02603, EC 3.7.1.14). Catalysed by 2-hydroxy-6-oxonona-2,4-dienedioate hydrolase: WI26_30240.
4-Methylcatechol => 3-Methyl-cis,cis-hexadienedioate. 4-Methylcatechol + Oxygen <=> 3-Methyl-cis,cis-hexadienedioate (R05299, EC 1.13.11.1). Catalysed by catechol 1,2-dioxygenase: WI26_17635, WI26_27660.
3-Methyl-cis,cis-hexadienedioate <=> 3-Methylmuconolactone (R09229, EC 5.5.1.1). Catalysed by muconate cycloisomerase: WI26_17640, WI26_27650.
Toluate => cis-1,2-Dihydroxy-4-methylcyclohexa-3,5-diene-1-carboxylate. Toluate + Oxygen + NADPH + H+ <=> cis-1,2-Dihydroxy-4-methylcyclohexa-3,5-diene-1-carboxylate + NADP+ (R05291, EC 1.14.12.-). Catalysed by benzoate/toluate 1,2-dioxygenase subunit alpha: WI26_27665; benzoate/toluate 1,2-dioxygenase subunit beta: WI26_27670; benzoate/toluate 1,2-dioxygenase reductase component: WI26_27675.
cis-1,2-Dihydroxy-4-methylcyclohexa-3,5-diene-1-carboxylate => 4-Methylcatechol. cis-1,2-Dihydroxy-4-methylcyclohexa-3,5-diene-1-carboxylate + NADP+ <=> 4-Methylcatechol + CO2 + NADPH + H+ (R05293, EC 1.3.1.67). Catalysed by dihydroxycyclohexadiene carboxylate dehydrogenase: benD.
3,4-Dihydroxybenzoate => 3-Carboxy-cis,cis-muconate. 3,4-Dihydroxybenzoate + Oxygen <=> 3-Carboxy-cis,cis-muconate (R01631, EC 1.13.11.3). Catalysed by protocatechuate 3,4-dioxygenase, alpha subunit: WI26_19585; protocatechuate 3,4-dioxygenase, beta subunit: WI26_19590.
3-Carboxy-cis,cis-muconate => 2-Carboxy-2,5-dihydro-5-oxofuran-2-acetate. 2-Carboxy-2,5-dihydro-5-oxofuran-2-acetate <=> 3-Carboxy-cis,cis-muconate (R03307, EC 5.5.1.2). Catalysed by 3-carboxy-cis,cis-muconate cycloisomerase: WI26_15580.
2-Carboxy-2,5-dihydro-5-oxofuran-2-acetate => 2-Oxo-2,3-dihydrofuran-5-acetate. 2-Carboxy-2,5-dihydro-5-oxofuran-2-acetate <=> 2-Oxo-2,3-dihydrofuran-5-acetate + CO2 (R03470, EC 4.1.1.44). Catalysed by 4-carboxymuconolactone decarboxylase: WI26_08730, WI26_15590, WI26_17140, WI26_19170, WI26_24640.
4-Hydroxybenzoate => 3,4-Dihydroxybenzoate. 4-Hydroxybenzoate + Oxygen + NADPH + H+ <=> 3,4-Dihydroxybenzoate + NADP+ + H2O (R01298, EC 1.14.13.2). Catalysed by p-hydroxybenzoate 3-monooxygenase: WI26_15565.
Benzoate => (1R,6S)-1,6-Dihydroxycyclohexa-2,4-diene-1-carboxylate. Benzoate + NADPH + H+ + Oxygen <=> (1R,6S)-1,6-Dihydroxycyclohexa-2,4-diene-1-carboxylate + NADP+ (R05622, EC 1.14.12.10). Catalysed by benzoate/toluate 1,2-dioxygenase subunit alpha: WI26_27665; benzoate/toluate 1,2-dioxygenase subunit beta: WI26_27670; benzoate/toluate 1,2-dioxygenase reductase component: WI26_27675.
2,3-Dihydroxytoluene => 2-Hydroxy-6-keto-2,4-heptadienoate. 2,3-Dihydroxytoluene + Oxygen <=> 2-Hydroxy-6-keto-2,4-heptadienoate (R04089, EC 1.13.11.2). Catalysed by catechol 2,3-dioxygenase: WI26_15970.
Toluene => o-Cresol. Toluene + Oxygen + NADH + H+ <=> o-Cresol + NAD+ + H2O (R03560, EC 1.14.13.243). Catalysed by phenol/toluene 2-monooxygenase (NADH) P3/A3: WI26_15950; phenol/toluene 2-monooxygenase (NADH) P1/A1: WI26_15940; phenol/toluene 2-monooxygenase (NADH) P2/A2: WI26_15945; phenol/toluene 2-monooxygenase (NADH) P4/A4: WI26_15955; phenol/toluene 2-monooxygenase (NADH) P5/A5: WI26_15960; phenol/toluene 2-monooxygenase (NADH) P0/A0: WI26_15935.
o-Cresol => 2,3-Dihydroxytoluene. o-Cresol + Oxygen + NADH + H+ <=> 2,3-Dihydroxytoluene + NAD+ + H2O (R03608, EC 1.14.13.243). Catalysed by phenol/toluene 2-monooxygenase (NADH) P3/A3: WI26_15950; phenol/toluene 2-monooxygenase (NADH) P1/A1: WI26_15940; phenol/toluene 2-monooxygenase (NADH) P2/A2: WI26_15945; phenol/toluene 2-monooxygenase (NADH) P4/A4: WI26_15955; phenol/toluene 2-monooxygenase (NADH) P5/A5: WI26_15960; phenol/toluene 2-monooxygenase (NADH) P0/A0: WI26_15935.
3-Hydroxybenzaldehyde => 3-Hydroxybenzoate. 3-Hydroxybenzaldehyde + NAD+ + H2O <=> 3-Hydroxybenzoate + NADH + H+ (R07667, EC 1.2.1.28). Catalysed by benzaldehyde dehydrogenase (NAD): WI26_12480.
Phenol => 4-Hydroxybenzoate. 4-Hydroxybenzoate <=> Phenol + CO2 (R01238, EC 4.1.1.61). Catalysed by flavin prenyltransferase: WI26_02060.
epsilon-Caprolactone => 6-Hydroxyhexanoic acid. epsilon-Caprolactone + H2O <=> 6-Hydroxyhexanoic acid (R03751, EC 3.1.1.83). Catalysed by epsilon-lactone hydrolase: WI26_13245.
3,4-Dihydroxy-9,10-secoandrosta-1,3,5(10)-triene-9,17-dione => 3-Hydroxy-5,9,17-trioxo-4,5:9,10-disecoandrosta-1(10),2-dien-4-oate. 3,4-Dihydroxy-9,10-secoandrosta-1,3,5(10)-triene-9,17-dione + Oxygen <=> 3-Hydroxy-5,9,17-trioxo-4,5:9,10-disecoandrosta-1(10),2-dien-4-oate (R04597, EC 1.13.11.25). Catalysed by 3,4-dihydroxy-9,10-secoandrosta-1,3,5(10)-triene-9,17-dione 4,5-dioxygenase: WI26_21320.
3-Hydroxy-5,9,17-trioxo-4,5:9,10-disecoandrosta-1(10),2-dien-4-oate => 3-[(3aS,4S,7aS)-7a-Methyl-1,5-dioxo-octahydro-1H-inden-4-yl]propanoate. 3-Hydroxy-5,9,17-trioxo-4,5:9,10-disecoandrosta-1(10),2-dien-4-oate + H2O <=> 3-[(3aS,4S,7aS)-7a-Methyl-1,5-dioxo-octahydro-1H-inden-4-yl]propanoate + (2Z,4Z)-2-Hydroxyhexa-2,4-dienoate (R09883, EC 3.7.1.17). Catalysed by 4,5:9,10-diseco-3-hydroxy-5,9,17-trioxoandrosta-1(10),2-diene-4-oate hydrolase: WI26_21125.
3-Vinylcatechol => 2-Hydroxy-6-oxoocta-2,4,7-trienoate. 3-Vinylcatechol + Oxygen <=> 2-Hydroxy-6-oxoocta-2,4,7-trienoate (R05404, EC 1.13.11.2). Catalysed by catechol 2,3-dioxygenase: WI26_15970.
2-Hydroxy-6-oxoocta-2,4,7-trienoate => Acrylic acid + 2-Hydroxy-2,4-pentadienoate. 2-Hydroxy-6-oxoocta-2,4,7-trienoate + H2O <=> 2-Hydroxy-2,4-pentadienoate + Acrylic acid (R05362, EC 3.7.1.9). Catalysed by 2-hydroxymuconate-semialdehyde hydrolase: WI26_16010.
2-Chloromaleylacetate => 2-Maleylacetate. 2-Chloromaleylacetate + NADH <=> 2-Maleylacetate + NAD+ + Cl- (R05355, EC 1.3.1.32). Catalysed by maleylacetate reductase: WI26_16510.
(4R,7R)-4-Isopropenyl-7-methyl-2-oxo-oxepanone => (3R)-6-Hydroxy-3-isopropenyl-heptanoate. (4R,7R)-4-Isopropenyl-7-methyl-2-oxo-oxepanone + H2O <=> (3R)-6-Hydroxy-3-isopropenyl-heptanoate (R06390, EC 3.1.1.83). Catalysed by epsilon-lactone hydrolase: WI26_13245.
3-(3-Hydroxyphenyl)propanoic acid => 3-(2,3-Dihydroxyphenyl)propanoate. 3-(3-Hydroxyphenyl)propanoic acid + Oxygen + NADH + H+ <=> 3-(2,3-Dihydroxyphenyl)propanoate + H2O + NAD+ (R06786, EC 1.14.13.127). Catalysed by 3-(3-hydroxy-phenyl)propionate hydroxylase: WI26_03590, WI26_04540, WI26_30210.
3-(2,3-Dihydroxyphenyl)propanoate => 2-Hydroxy-6-oxonona-2,4-diene-1,9-dioate. 3-(2,3-Dihydroxyphenyl)propanoate + Oxygen <=> 2-Hydroxy-6-oxonona-2,4-diene-1,9-dioate (R04376, EC 1.13.11.16). Catalysed by 2,3-dihydroxyphenylpropionate 1,2-dioxygenase: mhpB.
Phenylpropanoate => cis-3-(Carboxy-ethyl)-3,5-cyclo-hexadiene-1,2-diol. Phenylpropanoate + Oxygen + NADH + H+ <=> cis-3-(Carboxy-ethyl)-3,5-cyclo-hexadiene-1,2-diol + NAD+ (R06782, EC 1.14.12.19). Catalysed by 3-phenylpropionate/trans-cinnamate dioxygenase ferredoxin reductase component: WI26_22240, WI26_30270; 3-phenylpropionate/trans-cinnamate dioxygenase subunit alpha: WI26_30250; 3-phenylpropionate/trans-cinnamate dioxygenase subunit beta: WI26_30255; 3-phenylpropionate/trans-cinnamate dioxygenase ferredoxin component: WI26_22300, WI26_30260.
cis-3-(Carboxy-ethyl)-3,5-cyclo-hexadiene-1,2-diol => 3-(2,3-Dihydroxyphenyl)propanoate. cis-3-(Carboxy-ethyl)-3,5-cyclo-hexadiene-1,2-diol + NAD+ <=> 3-(2,3-Dihydroxyphenyl)propanoate + NADH + H+ (R06784, EC 1.3.1.87). Catalysed by 2,3-dihydroxy-2,3-dihydrophenylpropionate dehydrogenase: WI26_30265.
1-Hydroxymethylnaphthalene => 1-Naphthaldehyde. 1-Hydroxymethylnaphthalene + NAD+ <=> 1-Naphthaldehyde + NADH + H+ (R06917, EC 1.1.1.1). Catalysed by S-(hydroxymethyl)glutathione dehydrogenase / alcohol dehydrogenase: WI26_29025; alcohol dehydrogenase, propanol-preferring: WI26_20920, WI26_28135.
(2-Naphthyl)methanol => 2-Naphthaldehyde. (2-Naphthyl)methanol + NAD+ <=> 2-Naphthaldehyde + NADH + H+ (R06927, EC 1.1.1.1). Catalysed by S-(hydroxymethyl)glutathione dehydrogenase / alcohol dehydrogenase: WI26_29025; alcohol dehydrogenase, propanol-preferring: WI26_20920, WI26_28135.
2-Bromomaleylacetate => 2-Maleylacetate. 2-Bromomaleylacetate + NADH + H+ <=> 2-Maleylacetate + NAD+ + Bromide (R07781, EC 1.3.1.32). Catalysed by maleylacetate reductase: WI26_16510.
2-Fluorobenzoate => 6-Fluorocyclohexadiene-cis,cis-1,2-diol-1-carboxylate. 2-Fluorobenzoate + NADH + H+ + Oxygen <=> 6-Fluorocyclohexadiene-cis,cis-1,2-diol-1-carboxylate + NAD+ (R08101, EC 1.14.12.10). Catalysed by benzoate/toluate 1,2-dioxygenase subunit alpha: WI26_27665; benzoate/toluate 1,2-dioxygenase subunit beta: WI26_27670; benzoate/toluate 1,2-dioxygenase reductase component: WI26_27675.
3-Fluorobenzoate => 5-Fluorocyclohexadiene-cis,cis-1,2-diol-1-carboxylate. 3-Fluorobenzoate + NADH + H+ + Oxygen <=> 5-Fluorocyclohexadiene-cis,cis-1,2-diol-1-carboxylate + NAD+ (R08109, EC 1.14.12.10). Catalysed by benzoate/toluate 1,2-dioxygenase subunit alpha: WI26_27665; benzoate/toluate 1,2-dioxygenase subunit beta: WI26_27670; benzoate/toluate 1,2-dioxygenase reductase component: WI26_27675.
5-Fluorocyclohexadiene-cis,cis-1,2-diol-1-carboxylate => 4-Fluorocatechol. 5-Fluorocyclohexadiene-cis,cis-1,2-diol-1-carboxylate + NAD+ <=> 4-Fluorocatechol + NADH + CO2 + H+ (R08112, EC 1.3.1.25). Catalysed by dihydroxycyclohexadiene carboxylate dehydrogenase: benD.
4-Fluorobenzoate => 4-Fluorocyclohexadiene-cis,cis-1,2-diol-1-carboxylate. 4-Fluorobenzoate + NADH + H+ + Oxygen <=> 4-Fluorocyclohexadiene-cis,cis-1,2-diol-1-carboxylate + NAD+ (R08110, EC 1.14.12.10). Catalysed by benzoate/toluate 1,2-dioxygenase subunit alpha: WI26_27665; benzoate/toluate 1,2-dioxygenase subunit beta: WI26_27670; benzoate/toluate 1,2-dioxygenase reductase component: WI26_27675.
4-Fluorocyclohexadiene-cis,cis-1,2-diol-1-carboxylate => 4-Fluorocatechol. 4-Fluorocyclohexadiene-cis,cis-1,2-diol-1-carboxylate + NAD+ <=> 4-Fluorocatechol + NADH + CO2 + H+ (R08113, EC 1.3.1.25). Catalysed by dihydroxycyclohexadiene carboxylate dehydrogenase: benD.

Modules complete in this genome:
Homoprotocatechuate degradation, homoprotocatechuate => 2-oxohept-3-enedioate (M00533)
Trans-cinnamate degradation, trans-cinnamate => acetyl-CoA (M00545)
Benzene degradation, benzene => catechol (M00548)
Benzoate degradation, benzoate => catechol / methylbenzoate => methylcatechol (M00551)
Catechol ortho-cleavage, catechol => 3-oxoadipate (M00568)
Catechol meta-cleavage, catechol => acetyl-CoA / 4-methylcatechol => propanoyl-CoA (M00569)
